Cardiolipin Biosynthesis CL(10:0/a-13:0/i-14:0/i-24:0) (SMP0179474, PW181166)

Organism: Homo sapiens
Category: Metabolic

Description
Cardiolipin (CL) is an important component of the inner mitochondrial membrane where it constitutes about 20% of the total lipid composition. It is essential for the optimal function of numerous enzymes that are involved in mitochondrial energy metabolism (Wikipedia). Cardiolipin biosynthesis occurs mainly in the mitochondria, but there also exists an alternative synthesis route for CDP-diacylglycerol that takes place in the endoplasmic reticulum. This second route may supplement this pathway. All membrane-localized enzymes are coloured dark green in the image. First, dihydroxyacetone phosphate (or glycerone phosphate) from glycolysis is used by the cytosolic enzyme glycerol-3-phosphate dehydrogenase [NAD(+)] to synthesize sn-glycerol 3-phosphate. Second, the mitochondrial outer membrane enzyme glycerol-3-phosphate acyltransferase esterifies an acyl-group to the sn-1 position of sn-glycerol 3-phosphate to form 1-acyl-sn-glycerol 3-phosphate (lysophosphatidic acid or LPA). Third, the enzyme 1-acyl-sn-glycerol-3-phosphate acyltransferase converts LPA into phosphatidic acid (PA or 1,2-diacyl-sn-glycerol 3-phosphate) by esterifying an acyl-group to the sn-2 position of the glycerol backbone. PA is then transferred to the inner mitochondrial membrane to continue cardiolipin synthesis. Fourth, magnesium-dependent phosphatidate cytidylyltransferase catalyzes the conversion of PA into CDP-diacylglycerol. Fifth, CDP-diacylglycerol--glycerol-3-phosphate 3-phosphatidyltransferase synthesizes phosphatidylglycerophosphate (PGP). Sixth, phosphatidylglycerophosphatase and protein-tyrosine phosphatase dephosphorylates PGP to form phosphatidylglycerol (PG). Last, cardiolipin synthase catalyzes the synthesis of cardiolipin by transferring a phosphatidyl group from a second CDP-diacylglycerol to PG. It requires a divalent metal cation cofactor.

Reactions among these elements
1. Dihydroxyacetone phosphate + NADH => Glycerol 3-phosphate + NAD; catalyst: Glycerol-3-phosphate dehydrogenase [NAD(+)], cytoplasmic (GPD1)
2. Decanoyl-CoA + Glycerol 3-phosphate => Coenzyme A + LysoPA(10:0/0:0); catalyst: Glycerol-3-phosphate acyltransferase (GPAM), glycerol-3-phosphate acyltransferase
3. LysoPA(10:0/0:0) + Anteisotridecanoyl-CoA => Coenzyme A + PA(10:0/a-13:0); catalyst: 1-Acyl-sn-glycerol-3-phosphate acyltransferase epsilon

Proteins
Glycerol-3-phosphate dehydrogenase [NAD(+)], cytoplasmic (GPD1, P21695); 1-Acyl-sn-glycerol-3-phosphate acyltransferase epsilon (AGPAT5, Q9NUQ2); Phosphatidate cytidylyltransferase 2 (CDS2, O95674); CDP-diacylglycerol--glycerol-3-phosphate 3-phosphatidyltransferase, mitochondrial (PGS1, Q32NB8); Phosphatidylglycerophosphatase and protein-tyrosine phosphatase 1 (PTPMT1, Q8WUK0); Cardiolipin synthase (CRLS1, Q9UJA2); Glycerol-3-phosphate acyltransferase

Genes in the diagram
GPAM

Metabolites
Anteisotridecanoyl-CoA; CDP-DG(i-14:0/i-24:0); Coenzyme A; Cytidine monophosphate; Cytidine triphosphate; Decanoyl-CoA; Dihydroxyacetone phosphate; Glycerol 3-phosphate; Hydrogen Ion; LysoPA(10:0/0:0); NAD; NADH; PA(10:0/a-13:0); PG(16:0/16:0); Phosphate; Pyrophosphate; Water

References
PMID 16678169, PMID 21173190, PMID 22409430, PMID 18238778, PMID 16460752, PMID 24549054, PMID 7772607, PMID 14702039, PMID 17974005